Sphingomonas_sp__Leaf357_SEED_model (roschlec/phdproject): Fatty Acid Degradation
Organism: Sphingomonas sp. Leaf357
7 reactions and 28 genes.
The model file names no subsystems; reactions are grouped by the subsystem or pathway that their identifiers have in BiGG, VMH, KEGG or MetaCyc, so a group may be only a fragment of its pathway.

1. (S)-3-Hydroxybutanoyl-CoA:NAD+ oxidoreductase (rxn01451_c0), EC 1.1.1.211, 1.1.1.35
   NAD + (S)-3-Hydroxybutyryl-CoA ⇌ NADH + H+ + Acetoacetyl-CoA  (cytosol_0)
   Genes: ((fig|1736350.4.peg.2047 or fig|1736350.4.peg.198) and unknown gene) or (fig|1736350.4.peg.2047 or fig|1736350.4.peg.198)

2. Acetyl-CoA:acetyl-CoA C-acetyltransferase (rxn00178_c0), EC 2.3.1.9
   2 Acetyl-CoA ⇌ CoA + Acetoacetyl-CoA  (cytosol_0)
   Genes: (fig|1736350.4.peg.1218 or fig|1736350.4.peg.2654 or fig|1736350.4.peg.1318 or fig|1736350.4.peg.3619 or fig|1736350.4.peg.1212 or fig|1736350.4.peg.61 or fig|1736350.4.peg.1045) or (fig|1736350.4.peg.1212 or fig|1736350.4.peg.61 or fig|1736350.4.peg.1615 or fig|1736350.4.peg.3619 or fig|1736350.4.peg.1318 or fig|1736350.4.peg.2654)

3. Glutaryl-CoA:(acceptor) 2,3-oxidoreductase (decarboxylating) (rxn01802_c0), EC 1.3.99.7
   FAD + H+ + Glutaryl-CoA ⇌ CO2 + Crotonyl-CoA + FADH2  (cytosol_0)
   Genes: fig|1736350.4.peg.904 or fig|1736350.4.peg.2036

4. Butanoyl-CoA:oxygen 2-oxidoreductase (rxn00872_c0), EC 1.3.3.6, 1.3.8.1, 1.3.99.-
   Crotonyl-CoA + FADH2 → FAD + H+ + Butyryl-CoA  (cytosol_0)
   Genes: fig|1736350.4.peg.1238

5. (S)-3-Hydroxybutanoyl-CoA hydro-lyase (rxn02167_c0), EC 4.2.1.-, 4.2.1.17, 4.2.1.55
   (S)-3-Hydroxybutyryl-CoA ⇌ H2O + Crotonyl-CoA  (cytosol_0)
   Genes: fig|1736350.4.peg.890 or fig|1736350.4.peg.1536 or fig|1736350.4.peg.963 or fig|1736350.4.peg.2478 or fig|1736350.4.peg.1207 or fig|1736350.4.peg.2047 or fig|1736350.4.peg.3007 or fig|1736350.4.peg.1315 or fig|1736350.4.peg.1025 or fig|1736350.4.peg.1036 or fig|1736350.4.peg.3292 or fig|1736350.4.peg.1607 or fig|1736350.4.peg.895

6. primary_alcohol:NAD+ oxidoreductase (rxn05871_c0), EC 1.1.1.1, 1.1.1.71
   NAD + 1-Alcohol ⇌ NADH + H+ + RCHO  (cytosol_0)
   Genes: fig|1736350.4.peg.1528 or fig|1736350.4.peg.981 or fig|1736350.4.peg.2039

7. (S)-3-Hydroxybutanoyl-CoA 3-epimerase (rxn02345_c0), EC 5.1.2.3
   (S)-3-Hydroxybutyryl-CoA ⇌ (R)-3-Hydroxybutanoyl-CoA  (cytosol_0)
   Genes: fig|1736350.4.peg.2047 or fig|1736350.4.peg.2047